Lysine biosynthesis in Rickettsia akari (strain Hartford)
Subsystem of Path2Models BMID000000141978, a genome-scale metabolic model of Rickettsia akari (strain Hartford). It holds 11 reactions and 10 genes.
The model assigns no subsystems; reactions are grouped by the KEGG pathway of their KEGG reaction, so a group may be only a fragment of its pathway. Arrows are two-way because the pipeline did not curate directions.

1. ATP:L-aspartate 4-phosphotransferase, EC 2.7.2.4
   ATP + L-aspartate(1-) <=> 4-phosphonato-L-aspartic acid(2-) + ADP  (intracellular)
   Genes: A1C_05685

2. L-Aspartate-4-semialdehyde:NADP+ oxidoreductase (phosphorylating), EC 1.2.1.11
   H(+) + 4-phosphonato-L-aspartic acid(2-) + NADPH <=> L-aspartate 4-semialdehyde + NADP(+) + phosphate  (intracellular)
   Genes: A1C_02350

3. L-aspartate-4-semialdehyde hydro-lyase [adding pyruvate and cyclizing; (2S,4S)-4-hydroxy-2,3,4,5-tetrahydrodipicolinate-forming], EC 4.3.3.-, 4.3.3.7
   pyruvate + L-aspartate 4-semialdehyde <=> H(+) + H2O + (4S)-4-hydroxy-2,3,4,5-tetrahydro-(2S)-dipicolinate  (intracellular)
   Genes: A1C_03200

4. 2,3,4,5-Tetrahydrodipicolinate:NADP+ oxidoreductase, EC 1.3.1.26
   H(+) + NADPH + (S)-2,3-dihydrodipicolinate <=> (S)-2,3,4,5-tetrahydrodipicolinate(2-) + NADP(+)  (intracellular)
   Genes: A1C_01055

5. 2,3,4,5-Tetrahydrodipicolinate:NAD+ oxidoreductase, EC 1.3.1.26
   H(+) + NADH(2-) + (S)-2,3-dihydrodipicolinate <=> (S)-2,3,4,5-tetrahydrodipicolinate(2-) + NAD(+)  (intracellular)
   Genes: A1C_01055

6. Succinyl-CoA:2,3,4,5-tetrahydropyridine-2,6-dicarboxylate N-succinyltransferase, EC 2.3.1.117
   H2O + (S)-2,3,4,5-tetrahydrodipicolinate(2-) + succinyl-CoA(5-) <=> CoA + L-2-succinylamino-6-oxoheptanedioate(3-)  (intracellular)
   Genes: A1C_01385

7. UDP-N-acetylmuramoyl-L-alanyl-D-glutamyl-meso-2,6-diaminoheptanedioate:D-alanyl-D-alanine ligase(ADP-forming), EC 6.3.2.10, 6.3.2.15
   H(+) + UDP-N-acetylmuramoyl-L-alanyl-D-glutamyl-6-carboxy-L-lysyl-D-alanyl-D-alanine + ADP + phosphate <=> UDP-N-acetylmuramoyl-L-alanyl-D-gamma-glutamyl-meso-2,6-diaminoheptanedioate(4-) + ATP + D-alanyl-D-alanine  (intracellular)
   Genes: A1C_04665

8. UDP-N-acetylmuramoyl-L-alanyl-D-glutamate:(L)-meso-2,6-diaminoheptanedioate gamma-ligase (ADP-forming), EC 6.3.2.13
   H(+) + UDP-N-acetylmuramoyl-L-alanyl-D-gamma-glutamyl-meso-2,6-diaminoheptanedioate(4-) + ADP + phosphate <=> ATP + meso-2,6-diaminopimelic acid dizwitterion + UDP-N-acetylmuramoyl-L-alanyl-D-glutamate(4-)  (intracellular)
   Genes: A1C_04670

9. LL-2,6-Diaminoheptanedioate 2-epimerase, EC 5.1.1.7
   (2S,6S)-2,6-diaminopimelic acid dizwitterion <=> meso-2,6-diaminopimelic acid dizwitterion  (intracellular)
   Genes: A1C_03130

10. N-Succinyl-LL-2,6-diaminoheptanedioate amidohydrolase, EC 3.5.1.18
   succinate(2-) + (2S,6S)-2,6-diaminopimelic acid dizwitterion <=> N-(3-carboxylatopropionyl)-LL-2,6-diaminopimelate(2-) + H2O  (intracellular)
   Genes: A1C_06750

11. 2-Hydroxybutane-1,2,4-tricarboxylate hydro-lyase, EC 4.2.1.114, 4.2.1.36, 4.2.1.79
   H2O + but-1-ene-1,2,4-tricarboxylate <=> (2R)-homocitrate  (intracellular)
   Genes: A1C_06180

Genes: A1C_05685, A1C_02350, A1C_04665, A1C_03200, A1C_01055, A1C_01385, A1C_06750, A1C_03130, A1C_04670, A1C_06180